One subsystem of Gut microbiome atlas model msp_0852, a genome-scale metabolic model of Absiella dolichum (metagenomic species pangenome msp_0852): 10 reactions.
The model file names no subsystems; reactions are grouped by the subsystem or pathway that their identifiers have in BiGG, VMH, KEGG or MetaCyc, so a group may be only a fragment of its pathway.

- H2O + Glycerophosphocholine => Glycerol-3-phosphate + Choline in the cytosol. sn-Glycero-3-phosphocholine glycerophosphohydrolase (EC 3.1.4.2, 3.1.4.46), no gene assigned.
- FAD + Glycerol-3-phosphate <=> Glycerone-phosphate + FADH2 in the cytosol. sn-Glycerol-3-phosphate:(acceptor) 2-oxidoreductase (EC 1.1.99.5), no gene assigned.
- NADH + H+ + Glycerone-phosphate => NAD + Glycerol-3-phosphate in the cytosol. sn-Glycerol-3-phosphate:NAD+ 2-oxidoreductase (EC 1.1.1.8, 1.1.1.94, 1.1.1.261), no gene assigned.
- CTP + Glycerol-3-phosphate <=> PPi + CDPglycerol in the cytosol. CTP:sn-glycerol-3-phosphate cytidylyltransferase (EC 2.7.7.39), no gene assigned.
- Glycerol-3-phosphate + CDP-diacylglycerol => CMP + Phosphatidylglycerophosphate in the cytosol. CDPdiacylglycerol:sn-glycerol-3-phosphate 3-phosphatidyltransferase (EC 2.7.8.5), no gene assigned.
- H2O + Phosphatidylglycerophosphate => Phosphate + H+ + Phosphatidylglycerol in the cytosol. Phosphatidylglycerophosphate phosphohydrolase (EC 3.1.3.27), no gene assigned.
- 2 Phosphatidylglycerol <=> Glycerol + Cardiolipin in the cytosol. cardiolipin synthase (EC 2.7.8.-), no gene assigned.
- H2O + Glycerophosphoethanolamine => Glycerol-3-phosphate + Aminoethanol in the cytosol. sn-Glycero-3-phosphoethanolamine glycerophosphohydrolase (EC 3.1.4.2, 3.1.4.46), no gene assigned.
- CTP + Phosphocholine <=> PPi + CDPcholine in the cytosol. CTP:choline-phosphate cytidylyltransferase (EC 2.7.7.15), no gene assigned.
- CTP + 1,2-diacyl-sn-glycerol 3-phosphate <=> PPi + CDP-diacylglycerol in the cytosol. CTP:phosphatidate cytidyltransferase (EC 2.7.7.41), no gene assigned.

Subsystem: Glycerophospholipid metabolism